AGORA 1.03 Bacteroides pectinophilus ATCC 43243: Vitamin B6 metabolism
Organism: Bacteroides pectinophilus ATCC 43243
7 reactions and 4 genes.

1. 4-hydroxythreonine-4-phosphate dehydrogenase
   2-Amino-3-oxo-4-phosphonooxybutyrate + proton → 3-Amino-2-oxopropyl phosphate + carbon dioxide  (cytosol)

2. Erythrose 4-phosphate dehydrogenase, EC 1.2.1.72
   D-Erythrose 4-phosphate + Water + Nicotinamide adenine dinucleotide ⇌ 4-Phospho-D-erythronate + 2 proton + Nicotinamide adenine dinucleotide - reduced  (cytosol)
   Genes: 483218.5.peg.1330

3. O-Phospho-4-hydroxy-L-threonine:2-oxoglutarate aminotransferase, EC 2.6.1.52
   L-glutamate(1-) + 2-Oxo-3-hydroxy-4-phosphobutanoate ⇌ 2-Oxoglutarate + O-Phospho-4-hydroxy-L-threonine  (cytosol)
   Genes: 483218.5.peg.2100

4. 4-Hydroxy-L-threonine synthase, EC 4.2.3, 4.2.3.1
   Water + O-Phospho-4-hydroxy-L-threonine → 4-Hydroxy-L-threonine + hydrogenphosphate  (cytosol)
   Genes: 483218.5.peg.2279

5. Pyridoxamine Kinase, EC 2.7.1.35
   ATP + Pyridoxamine → ADP + proton + Pyridoxamine 5-phosphate  (cytosol)
   Genes: 483218.5.peg.490

6. Pyridoxal Kinase, EC 2.7.1.35
   ATP + Pyridoxal → ADP + proton + Pyridoxal 5-phosphate  (cytosol)
   Genes: 483218.5.peg.490

7. Pyridoxine Kinase, EC 2.7.1.35
   ATP + Pyridoxine → ADP + proton + Pyridoxine 5-phosphate  (cytosol)
   Genes: 483218.5.peg.490